AGORA2 Lactococcus lactis subsp lactis YF11: Ubiquinone and other terpenoid-quinone biosynthesis
Organism: Lactococcus lactis subsp lactis YF11
24 reactions and 7 genes.
Reactions are grouped by the subsystem they have in other AGORA2 strains.

- chorismate -> 4-hydroxybenzoate + Pyruvate in the cytoplasm. Chorismate pyruvate lyase (EC 4.1.3.40), no gene assigned. MetaNetX MNXR1161.
- 4-hydroxybenzoate + all-trans-Octaprenyl diphosphate -> 3-Octaprenyl-4-hydroxybenzoate + Diphosphate in the cytoplasm. Hydroxybenzoate octaprenyltransferase (EC 2.5.1.39), no gene assigned. MetaNetX MNXR55621.
- 3-Octaprenyl-4-hydroxybenzoate + H+ -> 2-Octaprenylphenol + CO2 in the cytoplasm. Octaprenyl-hydroxybenzoate decarboxylase (EC 4.1.1.-), no gene assigned. MetaNetX MNXR3978.
- 2-Octaprenylphenol + 2 ATP + 3 H2O + NAD+ -> 2-Octaprenyl-6-hydroxyphenol + 2 ADP + 3 H+ + NADH + 2 phosphate in the cytoplasm. 2-Octaprenylphenol hydroxylase (anaerobic), no gene assigned. MetaNetX MNXR3981.
- 2-Octaprenyl-6-hydroxyphenol + S-Adenosyl-L-methionine -> 2-Octaprenyl-6-methoxyphenol + S-Adenosyl-L-homocysteine + H+ in the cytoplasm. 2-octaprenyl-6-hydroxyphenol methylase (EC 2.1.1.222, 2.1.1.64), no gene assigned. MetaNetX MNXR3953.
- 2-Octaprenyl-6-methoxyphenol + 2 ATP + 3 H2O + NAD+ -> 2-Octaprenyl-6-methoxy-1,4-benzoquinol + 2 ADP + 3 H+ + NADH + 2 phosphate in the cytoplasm. 2-octaprenyl-6-methoxyphenol hydroxylase (anaerobic) (EC 1.14.13.-), no gene assigned.
- 2-Octaprenyl-6-methoxy-1,4-benzoquinol + S-Adenosyl-L-methionine -> 2-Octaprenyl-3-methyl-6-methoxy- 1,4-benzoquinol + S-Adenosyl-L-homocysteine + H+ in the cytoplasm. 2-Octaprenyl-6-methoxy-benzoquinol methylase (EC 2.1.1.201), no gene assigned. MetaNetX MNXR69584.
- 2-Octaprenyl-3-methyl-6-methoxy- 1,4-benzoquinol + 2 ATP + 3 H2O + NAD+ -> 2-Octaprenyl-3-methyl-5-hydroxy-6-methoxy-1,4-benzoquinol + 2 ADP + 3 H+ + NADH + 2 phosphate in the cytoplasm. 2-Octaprenyl-3-methyl-6-methoxy-1,4-benzoquinol hydroxylase (anaerobic) (EC 1.14.13.-), no gene assigned. MetaNetX MNXR69587.
- 2-Octaprenyl-3-methyl-5-hydroxy-6-methoxy-1,4-benzoquinol + S-Adenosyl-L-methionine -> S-Adenosyl-L-homocysteine + H+ + Ubiquinol-8 in the cytoplasm. 3-Dimethylubiquinonol 3-methyltransferase (EC 2.1.1.64), no gene assigned. MetaNetX MNXR1632.
- S-Adenosyl-L-homocysteine + Menaquinol 7 + NADP+ -> 2-Demethylmenaquinone 7 + S-Adenosyl-L-methionine + NADPH in the cytoplasm. S-adenosylmethione,2-demthylmenaquinone methyltransferase (menaquinone 7), no gene assigned. MetaNetX MNXR93929.
- 2-Demethylmenaquinone 7 + CO2 + NADH + Diphosphate -> 1,4-Dihydroxy-2-naphthoate + all-trans-Heptaprenyl diphosphate + NAD+ in the cytoplasm. 1,4-dihydroxy-2-naphthoate polyprenyltransferase (EC 2.5.1.74), no gene assigned. MetaNetX MNXR79883.
- 1,4-Dihydroxy-2-naphthoate + all-trans-Octaprenyl diphosphate -> 2-Demethylmenaquinone 8 + CO2 + H+ + Diphosphate in the cytoplasm. 1,4-dihydroxy-2-naphthoate octaprenyltransferase, no gene assigned.
- 2-Demethylmenaquinone 8 + S-Adenosyl-L-methionine <-> S-Adenosyl-L-homocysteine + H+ + Menaquinone 8 in the cytoplasm. S-adenosylmethione:2-demthylmenaquinone methyltransferase (menaquinone 8), no gene assigned. MetaNetX MNXR68360.
- 1,4-Dihydroxy-2-naphthoate + H+ + all-trans-Octaprenyl diphosphate -> 2-Demethylmenaquinol 8 + CO2 + Diphosphate in the cytoplasm. 1,4-dihydroxy-2-naphthoate octaprenyltransferase (EC 2.5.1.74), no gene assigned. MetaNetX MNXR55224.
- 2-Demethylmenaquinol 8 + S-Adenosyl-L-methionine -> S-Adenosyl-L-homocysteine + H+ + Menaquinol 8 in the cytoplasm. S-adenosylmethione:2-demthylmenaquinole methyltransferase (menaquinone 8) (EC 2.1.1.163), no gene assigned. MetaNetX MNXR710.
- 2-Oxoglutarate + H+ + Isochorismate <-> 2-Succinyl-6-hydroxy-2,4-cyclohexadiene-1-carboxylate + CO2 + Pyruvate in the cytoplasm. 2 succinyl 6 hydroxy 2 4 cyclohexadiene 1 carboxylate synthase (EC 4.2.99.20, 2.2.1.9), no gene assigned. MetaNetX MNXR27537.
- 2-Succinyl-6-hydroxy-2,4-cyclohexadiene-1-carboxylate -> H2O + o-Succinylbenzoate in the cytoplasm. O-succinylbenzoate-CoA synthase (EC 4.2.1.-), encoded by 1149132.3.657.peg. MetaNetX MNXR4945.
- ATP + CoA + o-Succinylbenzoate -> AMP + Diphosphate + O-Succinylbenzoyl-CoA in the cytoplasm. o-succinylbenzoate-CoA ligase (EC 6.2.1.26), encoded by 1149132.3.658.peg. MetaNetX MNXR4944.
- H+ + O-Succinylbenzoyl-CoA -> 1,4-Dihydroxy-2-naphthoyl-CoA + H2O in the cytoplasm. 1,4-dihydroxy-2-naphthoyl-CoA synthase, encoded by OUA_RS0103415.
- 1,4-Dihydroxy-2-naphthoyl-CoA + H2O -> CoA + 1,4-Dihydroxy-2-naphthoate + H+ in the cytoplasm. 1,4-dihydroxy-2-naphthoyl-CoA hydrolase, no gene assigned.
- O-Succinylbenzoyl-CoA -> CoA + 1,4-Dihydroxy-2-naphthoate in the cytoplasm. naphthoate synthase (EC 4.1.3.36), encoded by 1149132.3.659.peg. MetaNetX MNXR3857.
- chorismate <-> Isochorismate in the cytoplasm. isochorismate synthase (EC 5.4.99.6), encoded by OUA_RS0103430 or OUA_RS0103430. MetaNetX MNXR3070.
- 2-Oxoglutarate + H+ + Isochorismate -> 2-Succinyl-5-enolpyruvyl-6-hydroxy-3-cyclohexene-1-carboxylate + CO2 in the cytoplasm. 2-succinyl-5-enolpyruvyl-6-hydroxy-3-cyclohexene-1-carboxylic-acid synthase (EC 2.2.1.9), encoded by 1149132.3.662.peg. MetaNetX MNXR57284.
- 2-Succinyl-5-enolpyruvyl-6-hydroxy-3-cyclohexene-1-carboxylate -> 2-Succinyl-6-hydroxy-2,4-cyclohexadiene-1-carboxylate + Pyruvate in the cytoplasm. 2-succinyl-6-hydroxy-2,4-cyclohexadiene-1-carboxylate synthase (EC 4.2.99.20), encoded by 1149132.3.661.peg. MetaNetX MNXR57288.

Genes: OUA_RS0103415, OUA_RS0103430, 1149132.3.659.peg, 1149132.3.662.peg, 1149132.3.661.peg, 1149132.3.658.peg, 1149132.3.657.peg